Glycine and Serine Metabolism in Afipia birgiae 34632
Subsystem of EMBL GEMs Afipia birgiae 34632, a genome-scale metabolic model of Afipia birgiae 34632. It holds 9 reactions and 8 genes.
The model file names no subsystems; reactions are grouped by the subsystem or pathway that their identifiers have in BiGG, VMH, KEGG or MetaCyc, so a group may be only a fragment of its pathway.

1. D-serine dehydrogenase (DSERDHr)
   Nicotinamide adenine dinucleotide phosphate + D-Serine <-> 2-Aminomalonate semialdehyde + H+ + Nicotinamide adenine dinucleotide phosphate - reduced  (cytosol)
   Genes: WP_019198475.1

2. L-serine dehydrogenase (LSERDHr), EC 1.1.1.276
   Nicotinamide adenine dinucleotide phosphate + L-Serine <-> 2-Aminomalonate semialdehyde + H+ + Nicotinamide adenine dinucleotide phosphate - reduced  (cytosol)
   Genes: WP_019198475.1

3. Glycerate kinase (GLYCK2), EC 2.7.1.31
   ATP + (R)-Glycerate -> D-Glycerate 2-phosphate + ADP + H+  (cytosol)
   Genes: WP_040426583.1

4. Phosphoglycerate dehydrogenase (PGCD), EC 1.1.1.95
   3-Phospho-D-glycerate + Nicotinamide adenine dinucleotide -> 3-Phosphohydroxypyruvate + H+ + Nicotinamide adenine dinucleotide - reduced  (cytosol)
   Genes: WP_019195788.1 or WP_019198048.1

5. Phosphoserine transaminase (PSERT), EC 2.6.1.52
   3-Phosphohydroxypyruvate + L-Glutamate -> 2-Oxoglutarate + O-Phospho-L-serine  (cytosol)
   Genes: WP_040427237.1

6. Phosphoserine phosphatase (L-serine) (PSP_L), EC 3.1.3.3
   H2O + O-Phospho-L-serine -> Phosphate + L-Serine  (cytosol)
   Genes: WP_019198371.1

7. Glycine hydroxymethyltransferase, reversible (GHMT2r), EC 2.1.2.1
   L-Serine + 5,6,7,8-Tetrahydrofolate <-> Glycine + H2O + 5,10-Methylenetetrahydrofolate  (cytosol)
   Genes: WP_019196806.1

8. Glycine C-acetyltransferase (GLYAT), EC 2.3.1.37
   Acetyl-CoA + Glycine <-> L-2-Amino-3-oxobutanoate + Coenzyme A  (cytosol)

9. L-serine deaminase (SERD_L), EC 4.3.1.19
   L-Serine -> Ammonium + Pyruvate  (cytosol)
   Genes: WP_019198126.1

Genes: WP_019198475.1, WP_019196806.1, WP_040426583.1, WP_019195788.1, WP_019198048.1, WP_040427237.1, WP_019198371.1, WP_019198126.1